E. coli iJR904 (bioasp/meneco-pp): Citric Acid Cycle
Organism: an organism or community that the file does not name
9 reactions.
The model file names no subsystems; reactions are grouped by the subsystem or pathway that their identifiers have in BiGG, VMH, KEGG or MetaCyc, so a group may be only a fragment of its pathway.

1. 2-Oxogluterate dehydrogenase (AKGDH), EC 1.2.1.52, 1.2.4.2, 1.8.1.4
   2-Oxoglutarate + Coenzyme A + Nicotinamide adenine dinucleotide → CO2 + Succinyl-CoA + Nicotinamide adenine dinucleotide - reduced  (cytosol)

2. Succinyl-CoA synthetase (ADP-forming) (SUCOAS), EC 6.2.1.5
   ATP C10H12N5O13P3 + Coenzyme A + Succinate ⇌ ADP C10H12N5O10P2 + Succinyl-CoA + Phosphate  (cytosol)

3. Fumarase (FUM), EC 4.2.1.2
   Fumarate + H2O ⇌ mal-L  (cytosol)

4. Malate dehydrogenase (ubiquinone 8 as acceptor) (MDH2)
   mal-L + Ubiquinone-8 → Ubiquinol-8 + Oxaloacetate  (cytosol)

5. Citrate synthase (CS), EC 2.3.3.1, 2.3.3.16, 2.3.3.3
   Acetyl-CoA + H2O + Oxaloacetate → H+ + Citrate + Coenzyme A  (cytosol)

6. Aconitase (half-reaction A, Citrate hydro-lyase) (ACONTa), EC 4.2.1.3
   Citrate ⇌ H2O + acon-C  (cytosol)

7. Aconitase (half-reaction B, Isocitrate hydro-lyase) (ACONTb), EC 4.2.1.3
   acon-C + H2O ⇌ Isocitrate  (cytosol)

8. Malate dehydrogenase (menaquinone 8 as acceptor) (MDH3)
   mal-L + Menaquinone 8 → Menaquinol 8 + Oxaloacetate  (cytosol)

9. Fumarate reductase (FRD2)
   Fumarate + Menaquinol 8 → Succinate + Menaquinone 8  (cytosol)